A KEGG organism pathway
Organism: Acinetobacter lanii (Prokaryotes > Bacteria > other Gammaproteobacteria > Acinetobacter)
The steps and any description are KEGG's general ones. This genome's genes are matched to them by orthology.

Reaction sequence 1:
1. Nitrate => Nitrite. Nitrite + Acceptor + H2O <=> Nitrate + Reduced acceptor (R00798, EC 1.7.99.-). Catalysed by assimilatory nitrate reductase catalytic subunit: G8D99_08315.
2. Nitrite => Ammonia. Ammonia + 3 NAD+ + 2 H2O <=> Nitrite + 3 NADH + 3 H+ (R00787, EC 1.7.1.15, 1.7.1.4). Catalysed by nitrite reductase (NADH) large subunit: nirB (G8D99_08325); nitrite reductase [NAD(P)H] large subunit: nirD (G8D99_08320). Alternatively: Ammonia + 3 NADP+ + 2 H2O <=> Nitrite + 3 NADPH + 3 H+ (R00789, EC 1.7.1.4). Catalysed by nitrite reductase [NAD(P)H] large subunit: nirD.

This pathway is Nitrogen cycle - Acinetobacter lanii.
KEGG pathway alj01310
Class: Pathway map
